AGORA2 Streptococcus pneumoniae GA41301: Thiamine metabolism
Organism: Streptococcus pneumoniae GA41301
9 reactions and 12 genes.

- Adenylyl-[ThiS protein] + S-sulfanylcysteine-[IscS protein] + NADPH ⇌ AMP + HS-[IscS protein] + NADP+ + Thiocarboxy-[ThiS protein] in the cytosol. tRNA uracil 4-sulfurtransferase, encoded by 760809.3.910_15.peg.
- ATP + L-cysteine + 1-deoxy-D-xylulose 5-phosphate + L-tyrosine → 4-Hydroxy-benzyl alcohol + 4-Methyl-5-(2-phosphoethyl)-thiazole + L-alanine + AMP + CO2 + H2O + H+ + Diphosphate in the cytosol. thiazole phosphate synthesis, encoded by unknown genes and SPAR68_RS09050. MetaNetX MNXR69971.
- 2-Methyl-4-amino-5-hydroxymethylpyrimidine diphosphate + 4-Methyl-5-(2-phosphoethyl)-thiazole + H+ → Diphosphate + Thiamin monophosphate in the cytosol. thiamine-phosphate diphosphorylase (EC 2.5.1.3), encoded by SPAR68_RS07100 or SPAR68_RS07065. MetaNetX MNXR55960.
- 2-Methyl-4-amino-5-hydroxymethylpyrimidine diphosphate + 4-Methyl-5-[2-(phosphonooxy)ethyl]-1,3-thiazole-2-carboxylate + 2 H+ ⇌ CO2 + Diphosphate + Thiamin monophosphate in the cytosol. Thiamine-phosphate diphosphorylase, encoded by 760809.3.744_5.peg or 760809.3.751_5.peg.
- ATP + Thiamin → AMP + H+ + Thiamine diphosphate in the cytosol. Thiamin Pyrophosphokinase (Ec 2.7.6.2), encoded by SPAR68_RS13380. KEGG R00619; MetaNetX MNXR104886.
- H2O + Thiamin → 4-Amino-5-hydroxymethyl-2-methylpyrimidine + 4-Methyl-5-(2-hydroxyethyl)-thiazole + H+ in the cytosol. thiaminase (EC 3.5.99.2), encoded by SPAR68_RS07085. MetaNetX MNXR5106.
- 4-Amino-5-hydroxymethyl-2-methylpyrimidine + ATP → 4-Amino-2-methyl-5-phosphomethylpyrimidine + ADP + H+ in the cytosol. hydroxymethylpyrimidine kinase (ATP) (EC 2.7.1.49), encoded by SPAR68_RS07105. MetaNetX MNXR2985.
- 4-Amino-2-methyl-5-phosphomethylpyrimidine + ATP → 2-Methyl-4-amino-5-hydroxymethylpyrimidine diphosphate + ADP in the cytosol. phosphomethylpyrimidine kinase (EC 2.7.4.7), encoded by 760809.3.752_18.peg. MetaNetX MNXR69768.
- 4-Methyl-5-(2-hydroxyethyl)-thiazole + ATP → 4-Methyl-5-(2-phosphoethyl)-thiazole + ADP + H+ in the cytosol. hydroxyethylthiazole kinase (EC 2.7.1.50), encoded by SPAR68_RS07060 or SPAR68_RS07095. MetaNetX MNXR2946.

Genes: SPAR68_RS07060, SPAR68_RS07095, SPAR68_RS07105, 760809.3.752_18.peg, 760809.3.910_15.peg, SPAR68_RS09050, SPAR68_RS13380, SPAR68_RS07085, SPAR68_RS07100, SPAR68_RS07065, 760809.3.744_5.peg, 760809.3.751_5.peg